indole-3-acetate biosynthesis IV (bacteria) in an organism or community that the file does not name
Subsystem of Leptolyngbya_sp.O-77 (paromita98/RECONSTRUCTION-OF-GENOME-SCALE-METABOLIC-MODEL), a genome-scale metabolic model of an organism or community that the file does not name. It holds 7 reactions and 2 genes.

reaction | equation | compartment | EC | gene rule | PMID
Acetamide amidohydrolase | H2O + Acetamide -> NH3 + Acetate | cytosol | 3.5.1.4 | NZ_AP017367_1_3288900_3287500 or NZ_AP017367_1_4906422_4904968 | -
2-phenylacetamide amidohydrolase | H2O + H+ + 2-Phenylacetamide -> NH3 + PACT | cytosol | 3.5.1.4 | NZ_AP017367_1_3288900_3287500 or NZ_AP017367_1_4906422_4904968 | -
Indole-3-acetamide amidohydrolase | H2O + Indole-3-acetamide -> NH3 + Indoleacetate | cytosol | 3.5.1.4 | NZ_AP017367_1_3288900_3287500 or NZ_AP017367_1_4906422_4904968 | -
4-Guanidinobutanamide amidohydrolase | H2O + 4-Guanidinobutanamide -> NH3 + 4-Guanidinobutanoate | cytosol | 3.5.1.4 | NZ_AP017367_1_3288900_3287500 or NZ_AP017367_1_4906422_4904968 | -
AMID5 | H2O + Acrylamide -> NH3 + Acrylate | cytosol | 3.5.1.4 | NZ_AP017367_1_3288900_3287500 or NZ_AP017367_1_4906422_4904968 | -
Acylamide aminohydrolase | H2O + Benzamide -> NH3 + Benzoate | cytosol | 3.5.1.4 | NZ_AP017367_1_3288900_3287500 or NZ_AP017367_1_4906422_4904968 | -
Monocarboxylic acid amide amidohydrolase | H2O + Monocarboxylic acid amide -> NH3 + Carboxylic acid | cytosol | 3.5.1.4 | NZ_AP017367_1_3288900_3287500 or NZ_AP017367_1_4906422_4904968 | -